One subsystem of AGORA2 Prevotella denticola DSM20614, a genome-scale metabolic model of Prevotella denticola DSM20614, version 2.01: 102 reactions and 105 genes.
Reactions are grouped by the subsystem they have in other AGORA2 strains.

1. Demand for ATP, Cytosolic
   ATP + H2O -> ADP + H+ + phosphate  (cytoplasm)
   MetaNetX MNXR892

2. DNA replication
   -> DNA replication  (cytoplasm)
   Genes: g.207238.CDS.2508 and unknown genes and (g.207238.CDS.242 or g.207238.CDS.1766 or g.207238.CDS.1432 or g.207238.CDS.537 or g.207238.CDS.548 or g.207238.CDS.1141 or g.207238.CDS.143) and g.207238.CDS.2678 and unknown gene and g.207238.CDS.419 and g.207238.CDS.207 and g.207238.CDS.1160 and g.207238.CDS.439 and unknown gene and g.207238.CDS.1961 and g.207238.CDS.1309 and g.207238.CDS.24 and g.207238.CDS.2001 and g.207238.CDS.663 and (g.207238.CDS.630 or g.207238.CDS.2025) and unknown gene and g.207238.CDS.921 and g.207238.CDS.2596 and g.207238.CDS.2008

3. Protein biosynthesis
   -> Protein biosynthesis  (cytoplasm)
   Genes: g.207238.CDS.1703 and g.207238.CDS.1406 and g.207238.CDS.1060 and g.207238.CDS.767 and g.207238.CDS.1627 and g.207238.CDS.1016 and g.207238.CDS.2331 and g.207238.CDS.1653 and g.207238.CDS.1541 and g.207238.CDS.1905 and g.207238.CDS.286 and g.207238.CDS.778 and g.207238.CDS.1316 and g.207238.CDS.896 and g.207238.CDS.1681 and g.207238.CDS.1864 and g.207238.CDS.1415 and g.207238.CDS.2557 and g.207238.CDS.1527 and g.207238.CDS.1558 and g.207238.CDS.1932 and g.207238.CDS.1457 and unknown gene and g.207238.CDS.84 and g.207238.CDS.1185 and g.207238.CDS.2604 and g.207238.CDS.1276 and g.207238.CDS.827 and g.207238.CDS.2561 and g.207238.CDS.1823 and g.207238.CDS.1259 and g.207238.CDS.952 and g.207238.CDS.1583 and g.207238.CDS.1634 and g.207238.CDS.996 and g.207238.CDS.1019 and g.207238.CDS.2506 and g.207238.CDS.1571 and g.207238.CDS.171 and g.207238.CDS.1229 and g.207238.CDS.466 and g.207238.CDS.969 and unknown genes and g.207238.CDS.2205 and g.207238.CDS.1172 and g.207238.CDS.2688 and g.207238.CDS.484 and g.207238.CDS.1989 and g.207238.CDS.579 and g.207238.CDS.1069 and g.207238.CDS.509 and g.207238.CDS.1765 and g.207238.CDS.1876 and g.207238.CDS.1732 and g.207238.CDS.1466 and g.207238.CDS.1716 and g.207238.CDS.202 and g.207238.CDS.1291 and g.207238.CDS.638 and g.207238.CDS.1659 and g.207238.CDS.862 and unknown gene and g.207238.CDS.1512 and g.207238.CDS.1623 and g.207238.CDS.1120 and unknown gene and g.207238.CDS.2343 and g.207238.CDS.1508 and g.207238.CDS.2328 and unknown gene and g.207238.CDS.1293 and g.207238.CDS.2597 and g.207238.CDS.2429 and g.207238.CDS.168 and g.207238.CDS.1097 and g.207238.CDS.1008

4. RNA transcription
   -> RNA transcription  (cytoplasm)
   Genes: unknown gene and g.207238.CDS.231 and g.207238.CDS.280 and g.207238.CDS.1073 and g.207238.CDS.1538 and g.207238.CDS.914 and unknown genes and g.207238.CDS.1656 and unknown gene and (g.207238.CDS.82 or g.207238.CDS.1366 or g.207238.CDS.611) and g.207238.CDS.2465 and g.207238.CDS.2477

Boundary reactions, cytoplasm, leaves the system: 5-Methylthio-D-ribose; L-homocysteine; KDO(2)-lipid IV(A) with laurate.

Boundary reactions, cytoplasm, both ways: 4,5-dihydroxy-2,3-pentanedione; Produced biomass.

Boundary reactions, extracellular, both ways: meso-2,6-Diaminoheptanedioate; 2-Demethylmenaquinone 8; 4-Aminobenzoate; Tyr-194 of apo-glycogenin protein (primer for glycogen synthesis); Acetate; Adenosine; Adenosylcobalamin; L-alanine; L-arginine; calcium(2+); Cob(I)alamin; Cob(II)alamin; Cadmium; L-cysteinylglycine; Chloride; Carbon dioxide; Co2+; chromate; Cu2+; Cytidine; 2-deoxyadenosine; Deoxycytidine; Dextrin; Deoxyguanosine; Deoxyinosine; Deoxyuridine; Fe2+; Fe3+; Folate; Formate; D-Fructose; Fumarate; D-glucose; Glycerol; glycogen, structure 2 (glycogenin-1,6-{7[1,4-Glc], 4[1,4-Glc]}); glycogen, structure 4 (glycogenin-1,6-{2[1,4-Glc], [1,4-Glc]}); glycogen, structure 5 (glycogenin-2[1,4-Glc]); Guanosine; Oxidized glutathione; Guanine; proton; Water; Hg2+; L-histidine; Hypoxanthine; L-isoleucine; Inosine; Chicory inulin; Isobutyrate, 2-Methylpropanoate; Isocaproate; Isovalerate, 3-Methylbutanoate; potassium; D-lactate; Lactose; L-leucine; L-lysine; Maltose; D-Mannose; L-methionine; magnesium; Mn2+; Menaquinone 8; Sodium; Nicotinate; Ammonium; O2; Lead; L-phenylalanine; Protoheme; hydrogenphosphate; (R)-Pantothenate; L-proline; Pyridoxamine; Pyridoxal; Pyridoxine; Ubiquinone-8; Raffinose; Siroheme; sulfate; Spermidine; starch, structure 1 (1,6-{7[1,4-Glc], 4[1,4-Glc]}); starch, structure 2 (1,6-{2[1,4-Glc], [1,4-Glc]}); Succinate; Sucrose; Thiamin; L-threonine; Thymidine; L-tryptophan; thiosulfate(2-); uracil; Uridine; L-valine; Zinc.

Genes: g.207238.CDS.2508, g.207238.CDS.242, g.207238.CDS.1766, g.207238.CDS.1432, g.207238.CDS.537, g.207238.CDS.548, g.207238.CDS.1141, g.207238.CDS.143, g.207238.CDS.2678, g.207238.CDS.419, g.207238.CDS.207, g.207238.CDS.1160, g.207238.CDS.439, g.207238.CDS.1961, g.207238.CDS.1309, g.207238.CDS.24, g.207238.CDS.2001, g.207238.CDS.663, g.207238.CDS.630, g.207238.CDS.2025, g.207238.CDS.921, g.207238.CDS.2596, g.207238.CDS.2008, g.207238.CDS.1703, g.207238.CDS.1406, g.207238.CDS.1060, g.207238.CDS.767, g.207238.CDS.1627, g.207238.CDS.1016, g.207238.CDS.2331, g.207238.CDS.1653, g.207238.CDS.1541, g.207238.CDS.1905, g.207238.CDS.286, g.207238.CDS.778, g.207238.CDS.1316, g.207238.CDS.896, g.207238.CDS.1681, g.207238.CDS.1864, g.207238.CDS.1415, g.207238.CDS.2557, g.207238.CDS.1527, g.207238.CDS.1558, g.207238.CDS.1932, g.207238.CDS.1457, g.207238.CDS.84, g.207238.CDS.1185, g.207238.CDS.2604, g.207238.CDS.1276, g.207238.CDS.827, g.207238.CDS.2561, g.207238.CDS.1823, g.207238.CDS.1259, g.207238.CDS.952, g.207238.CDS.1583, g.207238.CDS.1634, g.207238.CDS.996, g.207238.CDS.1019, g.207238.CDS.2506, g.207238.CDS.1571, g.207238.CDS.171, g.207238.CDS.1229, g.207238.CDS.466, g.207238.CDS.969, g.207238.CDS.2205, g.207238.CDS.1172, g.207238.CDS.2688, g.207238.CDS.484, g.207238.CDS.1989, g.207238.CDS.579, g.207238.CDS.1069, g.207238.CDS.509, g.207238.CDS.1765, g.207238.CDS.1876, g.207238.CDS.1732, g.207238.CDS.1466, g.207238.CDS.1716, g.207238.CDS.202, g.207238.CDS.1291, g.207238.CDS.638, g.207238.CDS.1659, g.207238.CDS.862, g.207238.CDS.1512, g.207238.CDS.1623, g.207238.CDS.1120, g.207238.CDS.2343, g.207238.CDS.1508, g.207238.CDS.2328, g.207238.CDS.1293, g.207238.CDS.2597, g.207238.CDS.2429, g.207238.CDS.168, g.207238.CDS.1097, g.207238.CDS.1008, g.207238.CDS.231, g.207238.CDS.280, g.207238.CDS.1073, g.207238.CDS.1538, g.207238.CDS.914, g.207238.CDS.1656, g.207238.CDS.82, g.207238.CDS.1366, g.207238.CDS.611, g.207238.CDS.2465, g.207238.CDS.2477

Subsystem: Exchange/demand reaction